AGORA2 Escherichia coli BCE032 MS 12: ROS detoxification
Organism: Escherichia coli BCE032 MS 12
3 reactions and 9 genes.

1. Superoxide Dismutase, EC 1.15.1.1
   2 H+ + 2 superoxide -> Hydrogen peroxide + O2  (cytosol)
   Genes: ECBCE032MS12_RS21525 or (ECBCE032MS12_RS08850 or WP_000007283.1) or ECBCE032MS12_RS08800 or WP_000122641.1 or WP_001296937.1

2. hydrogen peroxide reductase (thioredoxin), EC 1.11.1.7
   Hydrogen peroxide + Reduced thioredoxin -> 2 H2O + Oxidized thioredoxin  (cytosol)
   Genes: ECBCE032MS12_RS20875

3. Hydrogen-Peroxide:Hydrogen-Peroxide Oxidoreductase Ec:1.11.1.6
   2 Hydrogen peroxide -> 2 H2O + O2  (cytosol)
   Genes: (ECBCE032MS12_RS09310 or ECBCE032MS12_RS21700) or (ECBCE032MS12_RS21700 or ECBCE032MS12_RS09310)